One subsystem of 43771.9 (emmamglass/PATHGENN), a genome-scale metabolic model of Corynebacterium urealyticum: 11 reactions and 15 genes.
The model file names no subsystems; reactions are grouped by the subsystem or pathway that their identifiers have in BiGG, VMH, KEGG or MetaCyc, so a group may be only a fragment of its pathway.
Gene identifiers with a prefix, such as cur:cu1035, appear to be sequence matches in KEGG and can belong to other species.

- ATP + PRPP => Phosphoribosyl-ATP + PPi + H+ in the cytosol. Phosphoribosyladenosine Triphosphate:Pyrophosphate Phosphoribosyltransferase (EC 2.4.2.17), encoded by cur:cu1035.
- H2O + Phosphoribosyl-ATP => PPi + 2 H+ + Phosphoribosyl-AMP in the cytosol. Phosphoribosyl-Atp Pyrophosphatase (EC 3.6.1.31), encoded by vff:VITFI_CDS0187 or cur:cu1034.
- Phosphoribosyl-AMP + H2O <=> phosphoribosylformiminoaicar-phosphate in the cytosol. 1-(5-phospho-D-ribosyl)-AMP 1,6-hydrolase (EC 3.5.4.19), encoded by cur:cu1168 or vff:VITFI_CDS0187.
- phosphoribosylformiminoaicar-phosphate <=> phosphoribulosylformimino-AICAR-phosphate in the cytosol. 1-(5-Phosphoribosyl)-5-[(5-Phosphoribosylamino)Methylideneamino]Imidazole-4-Carboxamide Ketol-Isomerase (EC 5.3.1.16), encoded by baml:BAM5036_3123.
- L-Glutamine + phosphoribulosylformimino-AICAR-phosphate => L-Glutamate + H+ + D-erythro-imidazol-glycerol-phosphate + AICAR in the cytosol. GLUTAMIDOTRANS-RXN (EC 2.4.2.-, 4.1.3.-, 4.3.2.10), encoded by saq:Sare_3418 or cur:cu1169 or cur:cu1172.
- imidazole acetol-phosphate + L-Glutamate <=> 2-Oxoglutarate + L-histidinol-phosphate in the cytosol. 5-Amino-2-oxopentanoate:2-oxoglutarate aminotransferase (EC 2.6.1.9), encoded by cur:cu1175 or cur:cu1938.
- L-histidinol-phosphate + H2O => L-Histidinol + Phosphate in the cytosol. HISTIDPHOS-RXN (EC 3.1.3.15), encoded by ckp:ckrop_1443 or cur:cu1508.
- NAD + L-Histidinol <=> NADH + H+ + L-Histidinal in the cytosol. Histidinol dehydrogenase (EC 1.1.1.23), encoded by cur:cu1176.
- L-Histidinal + H2O + NAD <=> L-Histidine + NADH + 2 H+ in the cytosol. Histidinal dehydrogenase (EC 1.1.1.23), encoded by cur:cu1176.
- D-erythro-imidazol-glycerol-phosphate => H2O + imidazole acetol-phosphate in the cytosol. D-erythro-1-(Imidazol-4-yl)glycerol 3-phosphate hydro-lyase (EC 4.2.1.19), encoded by cur:cu1174.
- N-Formimino-L-glutamate + H2O <=> N-Formyl-L-glutamate + NH3 in the cytosol. N-Formimino-L-glutamate iminohydrolase (EC 3.5.3.13), encoded by mno:Mnod_1040.

Genes: ckp:ckrop_1443, cur:cu1508, baml:BAM5036_3123, cur:cu1035, cur:cu1168, vff:VITFI_CDS0187, cur:cu1176, mno:Mnod_1040, cur:cu1034, cur:cu1175, cur:cu1938, cur:cu1174, saq:Sare_3418, cur:cu1169, cur:cu1172

Subsystem: Histidine metabolism